One subsystem of Lactobacillus plantarum strain LZ206 (Tjmoutinho/Lactobacillus), a genome-scale metabolic model of Lactiplantibacillus plantarum: 21 reactions and 18 genes.
The model file names no subsystems; reactions are grouped by the subsystem or pathway that their identifiers have in BiGG, VMH, KEGG or MetaCyc, so a group may be only a fragment of its pathway.

- H2O + H+ + Creatinine <=> NH3 + N-Methylhydantoin in the cytosol. Creatinine iminohydrolase (EC 3.5.4.1, 3.5.4.21), encoded by 1590_._265_._peg_._1279.
- NH3 + 2,5-Dioxopentanoate => H2O + H+ + 1-Pyrroline-4-hydroxy-2-carboxylate in the cytosol. 1-Pyrroline-4-hydroxy-2-carboxylate aminohydrolase (decyclizing) (EC 3.5.4.22), encoded by 1590_._265_._peg_._1282.
- H2O + NADP + gamma-glutamyl-gamma-butyraldehyde => NADPH + 2 H+ + gamma-Glutamyl-GABA in the cytosol. gamma-glutamyl-gamma aminobutyric acid dehydrogenase (EC 1.2.1.-), encoded by 1590_._265_._peg_._252.
- 2-Oxoglutarate + N-Acetylornithine <=> L-Glutamate + 2-Acetamido-5-oxopentanoate in the cytosol. N2-Acetyl-L-ornithine:2-oxoglutarate aminotransferase (EC 2.6.1.11), encoded by 1590_._265_._peg_._2109.
- ATP + L-Glutamate <=> ADP + L-Glutamyl 5-phosphate in the cytosol. ATP:L-glutamate 5-phosphotransferase (EC 2.7.2.11), encoded by 1590_._265_._peg_._2554.
- NADPH + H+ + L-Glutamyl 5-phosphate => NADP + Phosphate + L-Glutamate5-semialdehyde in the cytosol. L-glutamate-5-semialdehyde:NADP+ 5-oxidoreductase (phosphorylating) (EC 1.2.1.41), encoded by 1590_._265_._peg_._2553.
- L-Glutamate5-semialdehyde => H2O + H+ + 1-Pyrroline-5-carboxylate in the cytosol. L-glutamate 5-semialdehyde dehydratase (spontaneous), no gene assigned.
- NADP + L-Proline <=> NADPH + 2 H+ + 1-Pyrroline-5-carboxylate in the cytosol. L-Proline:NADP+ 5-oxidoreductase (EC 1.5.1.2), encoded by 1590_._265_._peg_._2081.
- NAD + L-Proline <=> NADH + 2 H+ + 1-Pyrroline-5-carboxylate in the cytosol. L-Proline:NAD+ 5-oxidoreductase (EC 1.5.1.2), encoded by 1590_._265_._peg_._2081.
- Acetyl-CoA + L-Glutamate => CoA + H+ + N-Acetyl-L-glutamate in the cytosol. Acetyl-CoA:L-glutamate N-acetyltransferase (EC 2.3.1.1), encoded by 1590_._265_._peg_._2111.
- L-Glutamate + N-Acetylornithine <=> Ornithine + N-Acetyl-L-glutamate in the cytosol. N2-Acetyl-L-ornithine:L-glutamate N-acetyltransferase (EC 2.3.1.35), encoded by 1590_._265_._peg_._2111.
- Ornithine + H+ => CO2 + Putrescine in the cytosol. L-ornithine carboxy-lyase (putrescine-forming) (EC 4.1.1.17), encoded by 1590_._265_._peg_._1048 or 1590_._265_._peg_._1049.
- L-Arginine + GABA <=> Ornithine + 4-Guanidinobutanoate in the cytosol. L-Arginine:4-aminobutanoate amidinotransferase (EC 2.1.4.1), encoded by 1590_._265_._peg_._2642.
- Ornithine + Carbamoylphosphate => Phosphate + H+ + Citrulline in the cytosol. Carbamoyl-phosphate:L-ornithine carbamoyltransferase (EC 2.1.3.3), encoded by 1590_._265_._peg_._2108.
- ATP + N-Acetyl-L-glutamate <=> ADP + n-acetylglutamyl-phosphate in the cytosol. ATP:N-acetyl-L-glutamate 5-phosphotransferase (EC 2.7.2.8), encoded by 1590_._265_._peg_._2110 or 1590_._265_._peg_._2110.
- NADPH + H+ + n-acetylglutamyl-phosphate => NADP + Phosphate + 2-Acetamido-5-oxopentanoate in the cytosol. N-acetyl-L-glutamate-5-semialdehyde:NADP+ 5-oxidoreductase (phosphrylating) (EC 1.2.1.38), encoded by 1590_._265_._peg_._2112.
- H2O + 4-Guanidinobutanamide => NH3 + 4-Guanidinobutanoate in the cytosol. 4-Guanidinobutanamide amidohydrolase (EC 3.5.1.4), encoded by 1590_._265_._peg_._2190.
- Carbamoylphosphate + N-Acetylornithine => Phosphate + H+ + N-Acetyl-L-citrulline in the cytosol. carbamoyl-phosphate:N2-acetyl-L-ornithine carbamoyltransferase (EC 2.1.3.9), encoded by 1590_._265_._peg_._1603 or 1590_._265_._peg_._2643.
- H2O + NADP + 4-Aminobutanal => NADPH + 2 H+ + GABA in the cytosol. 4-Aminobutyraldehyde:NAD+ oxidoreductase (EC 1.2.1.3), encoded by 1590_._265_._peg_._2528.
- H2O + NAD + 4-Aminobutanal => NADH + 2 H+ + GABA in the cytosol. 4-aminobutanal:NAD+ 1-oxidoreductase (EC 1.2.1.-, 1.2.1.19, 1.2.1.3), encoded by 1590_._265_._peg_._2528 or 1590_._265_._peg_._252.
- H2O + NAD + gamma-glutamyl-gamma-butyraldehyde => NADH + 2 H+ + gamma-Glutamyl-GABA in the cytosol. rxn05126 (EC 1.2.1.-), encoded by 1590_._265_._peg_._252.

Genes: 1590_._265_._peg_._2554, 1590_._265_._peg_._2111, 1590_._265_._peg_._1279, 1590_._265_._peg_._1048, 1590_._265_._peg_._1049, 1590_._265_._peg_._1282, 1590_._265_._peg_._252, 1590_._265_._peg_._2109, 1590_._265_._peg_._2190, 1590_._265_._peg_._2110, 1590_._265_._peg_._2081, 1590_._265_._peg_._1603, 1590_._265_._peg_._2643, 1590_._265_._peg_._2642, 1590_._265_._peg_._2528, 1590_._265_._peg_._2553, 1590_._265_._peg_._2112, 1590_._265_._peg_._2108

Subsystem: Arginine and proline metabolism